One subsystem of AGORA 1.03 Lactobacillus amylolyticus DSM 11664, a genome-scale metabolic model of Lactobacillus amylolyticus DSM 11664: 18 reactions and 2 genes.

- L-alanyl-L-aspartate + H2O <=> L-alanine + L-aspartate(1-) in the cytosol. Hydrolysis of L-alanyl-L-aspartate, encoded by 585524.3.peg.1504 and 585524.3.peg.370.
- L-alanyl-L-glutamine + H2O <=> L-alanine + L-glutamine in the cytosol. Hydrolysis of L-alanyl-L-glutamine, encoded by 585524.3.peg.1504 and 585524.3.peg.370.
- L-alanyl-L-glutamate + H2O <=> L-alanine + L-glutamate(1-) in the cytosol. Hydrolysis of L-alanyl-L-glutamate, encoded by 585524.3.peg.1504 and 585524.3.peg.370.
- L-alanylglycine + H2O <=> L-alanine + Glycine in the cytosol. Hydrolysis of L-alanylglycine, encoded by 585524.3.peg.1504 and 585524.3.peg.370.
- L-alanyl-L-histidine + H2O <=> L-alanine + L-histidine in the cytosol. Hydrolysis of L-alanyl-L-histidine, encoded by 585524.3.peg.1504 and 585524.3.peg.370.
- L-alanyl-L-leucine + H2O <=> L-alanine + L-leucine in the cytosol. Hydrolysis of L-alanyl-L-leucine, encoded by 585524.3.peg.1504 and 585524.3.peg.370.
- L-alanyl-L-threonine + H2O <=> L-alanine + L-threonine in the cytosol. Hydrolysis of L-alanyl-L-threonine, encoded by 585524.3.peg.1504 and 585524.3.peg.370.
- H2O + L-methionyl-L-alanine <=> L-alanine + L-methionine in the cytosol. Hydrolysis of L-methionyl-L-alanine, encoded by 585524.3.peg.1504 and 585524.3.peg.370.
- Glycyl-L-methionine + H2O <=> Glycine + L-methionine in the cytosol. Hydrolysis of Glycyl-L-methionine, encoded by 585524.3.peg.1504 and 585524.3.peg.370.
- Glycyl-L-asparagine + H2O <=> L-asparagine + Glycine in the cytosol. Hydrolysis of Glycyl-L-asparagine, encoded by 585524.3.peg.1504 and 585524.3.peg.370.
- Glycyl-L-aspartate + H2O <=> L-aspartate(1-) + Glycine in the cytosol. Hydrolysis of Glycyl-L-aspartate, encoded by 585524.3.peg.1504 and 585524.3.peg.370.
- Glycyl-L-glutamine + H2O <=> L-glutamine + Glycine in the cytosol. Hydrolysis of Glycyl-L-glutamine, encoded by 585524.3.peg.1504 and 585524.3.peg.370.
- Glycyl-L-glutamate + H2O <=> L-glutamate(1-) + Glycine in the cytosol. Hydrolysis of Glycyl-L-glutamate, encoded by 585524.3.peg.1504 and 585524.3.peg.370.
- Glycylleucine + H2O <=> Glycine + L-leucine in the cytosol. Hydrolysis of Glycylleucine (EC 3.4.11.2), encoded by 585524.3.peg.1504 and 585524.3.peg.370.
- Glycylphenylalanine + H2O <=> Glycine + L-phenylalanine in the cytosol. Hydrolysis of Glycylphenylalanine (EC 3.4.11.2, 3.4.13), encoded by 585524.3.peg.1504 and 585524.3.peg.370.
- Glycylproline + H2O <=> Glycine + L-proline in the cytosol. Hydrolysis of Prolylglycine (EC 3.4.13.18), encoded by 585524.3.peg.1504 and 585524.3.peg.370.
- Glycyl-L-tyrosine + H2O <=> Glycine + L-tyrosine in the cytosol. Hydrolysis of Glycyl-L-tyrosine, encoded by 585524.3.peg.1504 and 585524.3.peg.370.
- Gly-Cys + H2O => L-cysteine + Glycine in the cytosol. Gly-Cys aminopeptidase, encoded by 585524.3.peg.1504 and 585524.3.peg.370.

Genes: 585524.3.peg.1504, 585524.3.peg.370

Subsystem: Peptide metabolism